Cardiolipin Biosynthesis CL(20:3(8Z,11Z,14Z)/20:3(8Z,11Z,14Z)/20:4(8Z,11Z,14Z,17Z)/20:4(8Z,11Z,14Z,17Z)) (SMP0086702, PW087721)

Organism: Caenorhabditis elegans
Category: Metabolite Pathway / Metabolic

Description:
Cardiolipin (CL) is an important component of the inner mitochondrial membrane where it constitutes about 20% of the total lipid composition. It is essential for the optimal function of numerous enzymes that are involved in mitochondrial energy metabolism (Wikipedia). Cardiolipin biosynthesis occurs mainly in the mitochondria, but there also exists an alternative synthesis route for CDP-diacylglycerol that takes place in the endoplasmic reticulum. This second route may supplement this pathway. All membrane-localized enzymes are coloured dark green in the image. First, dihydroxyacetone phosphate (or glycerone phosphate) from glycolysis is used by the cytosolic enzyme glycerol-3-phosphate dehydrogenase [NAD(+)] to synthesize sn-glycerol 3-phosphate. Second, the mitochondrial outer membrane enzyme glycerol-3-phosphate acyltransferase esterifies an acyl-group to the sn-1 position of sn-glycerol 3-phosphate to form 1-acyl-sn-glycerol 3-phosphate (lysophosphatidic acid or LPA). Third, the enzyme 1-acyl-sn-glycerol-3-phosphate acyltransferase converts LPA into phosphatidic acid (PA or 1,2-diacyl-sn-glycerol 3-phosphate) by esterifying an acyl-group to the sn-2 position of the glycerol backbone. PA is then transferred to the inner mitochondrial membrane to continue cardiolipin synthesis. Fourth, magnesium-dependent phosphatidate cytidylyltransferase catalyzes the conversion of PA into CDP-diacylglycerol. Fifth, CDP-diacylglycerol--glycerol-3-phosphate 3-phosphatidyltransferase synthesizes phosphatidylglycerophosphate (PGP). Sixth, phosphatidylglycerophosphatase and protein-tyrosine phosphatase dephosphorylates PGP to form phosphatidylglycerol (PG). Last, cardiolipin synthase catalyzes the synthesis of cardiolipin by transferring a phosphatidyl group from a second CDP-diacylglycerol to PG.

Reactions:
1. NADH + Dihydroxyacetone phosphate + Hydrogen Ion => NAD + Glycerol 3-phosphate; catalysed by Glycerol-3-phosphate dehydrogenase [NAD(+)], cytoplasmic (gpdh-2)
2. Dihomo-gamma-Linolenoyl-CoA + Glycerol 3-phosphate => Coenzyme A + LPA(20:3(8Z,11Z,14Z)/0:0); catalysed by Probable glycerol-3-phosphate acyltransferase, mitochondrial (acl-6)
3. Dihomo-gamma-Linolenoyl-CoA + LPA(20:3(8Z,11Z,14Z)/0:0) => Coenzyme A + PA(20:3(8Z,11Z,14Z)/20:3(8Z,11Z,14Z)); catalysed by Putative 1-acyl-sn-glycerol-3-phosphate acyltransferase acl-1 (acl-1)
4. Transport: PA(20:3(8Z,11Z,14Z)/20:3(8Z,11Z,14Z)) [Mitochondrial Outer Membrane] => PA(20:3(8Z,11Z,14Z)/20:3(8Z,11Z,14Z)) [Mitochondrial Inner Membrane]
5. Cytidine triphosphate + PA(20:3(8Z,11Z,14Z)/20:3(8Z,11Z,14Z)) => CDP-DG(20:3(8Z,11Z,14Z)/20:3(8Z,11Z,14Z)) + Pyrophosphate; catalysed by Phosphatidate cytidylyltransferase (cdgs-1); EC 2.7.7.41
6. CDP-DG(20:3(8Z,11Z,14Z)/20:3(8Z,11Z,14Z)) + Glycerol 3-phosphate => Cytidine monophosphate + PGP(20:3(8Z,11Z,14Z)/20:3(8Z,11Z,14Z)); catalysed by CDP-diacylglycerol--glycerol-3-phosphate 3-phosphatidyltransferase (pgs-1); EC 2.7.8.5
7. PGP(20:3(8Z,11Z,14Z)/20:3(8Z,11Z,14Z)) + Water => PG(20:3(8Z,11Z,14Z)/20:3(8Z,11Z,14Z)) + Phosphate; catalysed by Uncharacterized protein (F13D11.3)
8. PG(20:3(8Z,11Z,14Z)/20:3(8Z,11Z,14Z)) + CDP-DG(20:4(8Z,11Z,14Z,17Z)/20:4(8Z,11Z,14Z,17Z)) => Cytidine monophosphate + CL(20:3(8Z,11Z,14Z)/20:3(8Z,11Z,14Z)/20:4(8Z,11Z,14Z,17Z)/20:4(8Z,11Z,14Z,17Z)); catalysed by Probable cardiolipin synthase (CMP-forming) (crls-1)

Linked pathways:
Glycolysis via Dihydroxyacetone phosphate

Proteins:
Probable glycerol-3-phosphate dehydrogenase 2 (gpdh-2, P34517); Probable cardiolipin synthase (CMP-forming) (crls-1, O01916); Uncharacterized protein (F13D11.3, Q19388); CDP-diacylglycerol--glycerol-3-phosphate 3-phosphatidyltransferase (pgs-1, Q9BL79); Phosphatidate cytidylyltransferase (cdgs-1, P53439); Putative 1-acyl-sn-glycerol-3-phosphate acyltransferase acl-1 (acl-1, Q93841); Probable glycerol-3-phosphate acyltransferase, mitochondrial (acl-6, Q22949)

Metabolites:
CDP-DG(20:3(8Z,11Z,14Z)/20:3(8Z,11Z,14Z)); CDP-DG(20:4(8Z,11Z,14Z,17Z)/20:4(8Z,11Z,14Z,17Z)); CL(20:3(8Z,11Z,14Z)/20:3(8Z,11Z,14Z)/20:4(8Z,11Z,14Z,17Z)/20:4(8Z,11Z,14Z,17Z)); Coenzyme A; Cytidine monophosphate; Cytidine triphosphate; Dihomo-gamma-Linolenoyl-CoA; Dihydroxyacetone phosphate; Glycerol 3-phosphate; Hydrogen Ion; LPA(20:3(8Z,11Z,14Z)/0:0); NAD; NADH; PA(20:3(8Z,11Z,14Z)/20:3(8Z,11Z,14Z)); PG(20:3(8Z,11Z,14Z)/20:3(8Z,11Z,14Z)); PGP(20:3(8Z,11Z,14Z)/20:3(8Z,11Z,14Z)); Phosphate; Pyrophosphate; Water

References:
PMID 22409430, PMID 28978773, PMID 26121959, PMID 7906398, PMID 9851916, PMID 24449268